Vitamin B6 metabolism in Flavobacterium branchiophilum (strain FL-15)
Subsystem of Path2Models BMID000000141717, a genome-scale metabolic model of Flavobacterium branchiophilum (strain FL-15). It holds 15 reactions and 11 genes.
The model assigns no subsystems; reactions are grouped by the KEGG pathway of their KEGG reaction, so a group may be only a fragment of its pathway. Arrows are two-way because the pipeline did not curate directions.

1. Pyridoxamine-5'-phosphate:oxygen oxidoreductase (deaminating), EC 1.4.3.5
   H2O + pyridoxamine 5'-phosphate(1-) + dioxygen <=> NH4(+) + pyridoxal 5'-phosphate + hydrogen peroxide  (intracellular)
   Genes: FBFL15_1611 or MetaCyc_GHGD_1611_MONOMER

2. Pyridoxamine:oxygen oxidoreductase (deaminating), EC 1.4.3.5
   H2O + dioxygen + pyridoxaminium(1+) <=> NH4(+) + hydrogen peroxide + pyridoxal  (intracellular)
   Genes: FBFL15_1611

3. Pyridoxine:oxygen oxidoreductase (deaminating), EC 1.1.3.12, 1.4.3.5
   dioxygen + pyridoxine <=> hydrogen peroxide + pyridoxal  (intracellular)
   Genes: FBFL15_1611

4. Pyridoxine:NADP+ 4-oxidoreductase, EC 1.1.1.65
   H(+) + pyridoxal + NADPH <=> pyridoxine + NADP(+)  (intracellular)
   Genes: FBFL15_1611

5. ATP:pyridoxine 5'-phosphotransferase, EC 2.7.1.-, 2.7.1.35
   H(+) + pyridoxine 5'-phosphate(2-) + ADP <=> ATP + pyridoxine  (intracellular)

6. ATP:pyridoxal 5'-phosphotransferase, EC 2.7.1.35
   H(+) + pyridoxal 5'-phosphate + ADP <=> ATP + pyridoxal  (intracellular)

7. Pyridoxine 5-phosphate:oxygen oxidoreductase, EC 1.4.3.5
   dioxygen + pyridoxine 5'-phosphate(2-) <=> pyridoxal 5'-phosphate + hydrogen peroxide  (intracellular)
   Genes: FBFL15_1611 or MetaCyc_GHGD_1611_MONOMER

8. pyridoxine 5'-phosphate synthase, EC 2.6.99.2
   H(+) + 2 H2O + pyridoxine 5'-phosphate(2-) + phosphate <=> 3-ammonio-2-oxopropyl phosphate(1-) + 1-deoxy-D-xylulose 5-phosphate(2-)  (intracellular)
   Genes: FBFL15_0997 or MetaCyc_GHGD_997_MONOMER

9. R07406, EC 1.1.1.262
   2 H(+) + (2S)-2-amino-3-oxo-4-(phosphonatooxy)butanoate <=> 3-ammonio-2-oxopropyl phosphate(1-) + CO(2)  (intracellular)

10. ATP:pyridoxal 5'-phosphotransferase, EC 2.7.1.35
   H(+) + pyridoxamine 5'-phosphate(1-) + ADP <=> ATP + pyridoxaminium(1+)  (intracellular)

11. O-Phospho-4-hydroxy-L-threonine phospho-lyase (adding water), EC 4.2.3.1
   H2O + 4-(phosphonooxy)-L-threonine <=> 4-hydroxy-L-threonine + phosphate  (intracellular)
   Genes: FBFL15_1778

12. NAD-dependent threonine 4-phosphate dehydrogenase, EC 1.1.1.262
   2 H(+) + NADH(2-) + (2S)-2-amino-3-oxo-4-(phosphonatooxy)butanoate <=> 4-(phosphonooxy)-L-threonine + NAD(+)  (intracellular)
   Genes: FBFL15_0280 or MetaCyc_GHGD_280_MONOMER

13. 4-phospho-D-erythronate:NAD+ 2-oxidoreductase, EC 1.1.1.290
   H(+) + NADH(2-) + (R)-3-hydroxy-2-oxo-4-(phosphonatoooxy)butanoate <=> 4-O-phosphonato-D-erythronate(3-) + NAD(+)  (intracellular)
   Genes: MetaCyc_GHGD_1477_MONOMER

14. D-erythrose 4-phosphate:NAD+ oxidoreductase, EC 1.2.1.72
   H2O + D-erythrose 4-phosphate(2-) + NAD(+) <=> 2 H(+) + NADH(2-) + 4-O-phosphonato-D-erythronate(3-)  (intracellular)
   Genes: MetaCyc_GHGD_2148_MONOMER

15. O-Phospho-4-hydroxy-L-threonine:2-oxoglutarate aminotransferase, EC 2.6.1.52
   2-oxoglutarate + 4-(phosphonooxy)-L-threonine <=> (R)-3-hydroxy-2-oxo-4-(phosphonatoooxy)butanoate + L-glutamate  (intracellular)
   Genes: FBFL15_1478 or MetaCyc_GHGD_1478_MONOMER